AAA028G02_SEED_model (celawson87/reverseEcology): Riboflavin metabolism
Organism: an organism or community that the file does not name
8 reactions and 5 genes.
The model file names no subsystems; reactions are grouped by the subsystem or pathway that their identifiers have in BiGG, VMH, KEGG or MetaCyc, so a group may be only a fragment of its pathway.

- 5-Amino-6--5-phosphoribitylaminouracil + NADP <-> H+ + 5-Amino-6--5-phosphoribosylaminouracil + NADPH in the cytosol_0. 5-amino-6-(5-phosphoribitylamino)uracil:NADP+ 1'-oxidoreductase (EC 1.1.1.193), encoded by AAA028G02_CDS_1267.
- 3 H2O + GTP -> 2,5-Diamino-6-(5'-phosphoribosylamino)-4-pyrimidineone + H+ + PPi + Formate in the cytosol_0. GTP 7,8-8,9-dihydrolase (pyrophosphate-forming) (EC 3.5.4.25), encoded by AAA028G02_CDS_1269.
- 2,5-Diamino-6-(5'-phosphoribosylamino)-4-pyrimidineone + H+ + H2O -> 5-Amino-6--5-phosphoribosylaminouracil + NH3 in the cytosol_0. 2,5-Diamino-6-hydroxy-4-(5-phosphoribosylamino)-pyrimidine (EC 3.5.4.26), encoded by AAA028G02_CDS_1267 and AAA028G02_CDS_1267.
- D-Ribulose5-phosphate -> H+ + 3-4-dihydroxy-2-butanone4-phosphate + Formate in the cytosol_0. 3,4-Dihydroxy-2-butanone 4-phosphate synthase (EC 4.1.99.12), encoded by AAA028G02_CDS_1269 and AAA028G02_CDS_1269.
- 4--1-D-Ribitylamino-5-aminouracil + 3-4-dihydroxy-2-butanone4-phosphate <-> 6-7-Dimethyl-8--1-D-ribityllumazine + H+ + 2 H2O + Phosphate in the cytosol_0. 6,7-Dimethyl-8-(1-D-ribityl)lumazine:6,7-dimethyl-8-(1-D-ribityl) (EC 2.5.1.9), encoded by AAA028G02_CDS_1270.
- 2 6-7-Dimethyl-8--1-D-ribityllumazine -> 4--1-D-Ribitylamino-5-aminouracil + Riboflavin in the cytosol_0. 6,7-Dimethyl-8-(1-D-ribityl)lumazine:6,7-dimethyl-8-(1-D-ribityl) (EC 2.5.1.9), encoded by AAA028G02_CDS_1268.
- ATP + Riboflavin <-> FMN + ADP in the cytosol_0. ATP:riboflavin 5'-phosphotransferase (EC 2.7.1.26), encoded by AAA028G02_CDS_753 and AAA028G02_CDS_753.
- ATP + FMN -> FAD + PPi in the cytosol_0. ATP:FMN adenylyltransferase (EC 2.7.7.2), encoded by AAA028G02_CDS_753 and AAA028G02_CDS_753.